Propanoate metabolism in an organism or community that the file does not name
Subsystem of 645463.3.PATRIC.KEGGprot.bhi (csbl/cdifficile_diet_interactions), a genome-scale metabolic model of an organism or community that the file does not name. It holds 8 reactions and 13 genes.
The model file names no subsystems; reactions are grouped by the subsystem or pathway that their identifiers have in BiGG, VMH, KEGG or MetaCyc, so a group may be only a fragment of its pathway.
Identifiers like cdc:CD196_2519 are KEGG genes, often of other species, which seem to stand in for this genome's matching genes.

1. Acetoacetyl-CoA:acetate CoA-transferase (rxn00990_c), EC 2.8.3.-, 2.8.3.8
   Acetate + Acetoacetyl-CoA <=> Acetyl-CoA + Acetoacetate  (cytosol)
   Genes: cdc:CD196_2519 or cdc:CD196_2518

2. Lactoyl-CoA hydro-lyase (rxn02123_c), EC 4.2.1.54
   Lactoyl-CoA <=> Acrylyl-CoA + H2O  (cytosol)
   Genes: cno:NT01CX_2368 or dmi:Desmer_1800 or meg:DKB62_04100

3. ATP:propanoate phosphotransferase (rxn28091_c), EC 2.7.2.1, 2.7.2.15
   Propionate + ATP <=> Propionyl phosphate + ADP  (cytosol)
   Genes: cdf:CD630_11750

4. PTAALT-RXN (rxn28107_c), EC 2.3.1.-, 2.3.1.222, 2.3.1.8
   Propionyl-CoA + Phosphate <=> CoA + Propionyl phosphate  (cytosol)
   Genes: pdc:CDIF630_02124 or rtg:NCTC13098_06494 or cdc:CD196_2524

5. Propanoate:CoA ligase (ADP-forming) (rxn00669_c), EC 6.2.1.13
   Propionate + ATP + CoA <=> ADP + Phosphate + Propionyl-CoA  (cytosol)
   Genes: tgg:A3K92_07265

6. 2-Hydroxybutyrate:NAD+ oxidoreductase (rxn00741_c), EC 1.1.1.27
   2-Hydroxybutyrate + NAD <=> NADH + H+ + 2-Oxobutyrate  (cytosol)
   Genes: cdc:CD196_2027

7. Glycerone-Phosphate Phosphate-Lyase (Methylglyoxal-Forming) (rxn00748_c), EC 4.2.3.3
   Glycerone-phosphate => Phosphate + 2-Oxopropanal  (cytosol)
   Genes: cdf:CD630_11530

8. Propane-1,3-diol:NAD+ 1-oxidoreductase (rxn01710_c), EC 1.1.1.1, 1.1.1.202
   Propanal + NADH + H+ <=> Optal + NAD  (cytosol)
   Genes: pdc:CDIF630_02111